1841867.273 (emmamglass/ProbioticsAndWomensHealth): Cyanoamino acid metabolism
Organism: Merdimmobilis hominis
3 reactions and 2 genes.
The model file names no subsystems; reactions are grouped by the subsystem or pathway that their identifiers have in BiGG, VMH, KEGG or MetaCyc, so a group may be only a fragment of its pathway.
The model names genes by KEGG entries, such as bagr:BA6348_25795. These are probably homologs, not this organism's own genes.

1. (5-Glutamyl)-peptide:amino-acid 5-glutamyltransferase, EC 2.3.2.2
   L-3-Cyanoalanine + L-Glutamate ⇌ gamma-Glutamyl-beta-cyanoalanine + H2O  (cytosol)
   Genes: bagr:BA6348_25795

2. (R)-Prunasin beta-D-glucohydrolase, EC 3.2.1.118
   H2O + (R)-Prunasin ⇌ Mandelonitrile + ALPHA-D-GLUCOSE  (cytosol)
   Genes: mfol:DXT68_14260

3. amygdalin beta-glucosidase, EC 3.2.1.117
   (R)-Prunasin + ALPHA-D-GLUCOSE ⇌ (R)-Amygdalin + H2O  (cytosol)
   Genes: mfol:DXT68_14260

Genes: bagr:BA6348_25795, mfol:DXT68_14260